One subsystem of SRR9206245.asm1 (Gibbons-Lab/2021_microbiome_course_data), a genome-scale metabolic model of an organism or community that the file does not name: 3 reactions and 3 genes.
The model file names no subsystems; reactions are grouped by the subsystem or pathway that their identifiers have in BiGG, VMH, KEGG or MetaCyc, so a group may be only a fragment of its pathway.

- D-Glucose 6-phosphate => 1D-myo-Inositol 1-phosphate in the cytosol. Myo Inositol 1 phosphate synthase (EC 5.5.1.4), encoded by k141_104_61 or k141_15_39.
- D-Glucose 6-phosphate <=> 1D-myo-Inositol 3-phosphate in the cytosol. 1D-myo-inositol-3-phosphate lyase (isomerizing) (EC 5.5.1.4), encoded by k141_15_39.
- H2O + 1D-myo-Inositol 3-phosphate => Myo-Inositol + Phosphate in the cytosol. 1D-myo-Inositol 3-phosphate phosphohydrolase (EC 3.1.3.25), encoded by k141_3_333.

Subsystem: Inositol phosphate metabolism